AGORA2 Citrobacter freundii 4 7 47CFAA: Transport, periplasmatic (part 3 of 3)
Organism: Citrobacter freundii 4 7 47CFAA
461 reactions.

reaction | equation | compartment | EC | gene rule | PMID
MANTRabcpp: mannotriose transport via ABC transporter, periplasmatic | ATP [cytosol] + H2O [cytosol] + mannotriose (beta-1,4) [periplasm] -> ADP [cytosol] + H+ [cytosol] + mannotriose (beta-1,4) [cytosol] + phosphate [cytosol] | several | - | - | -
MANtex: D-Mannose diffusion extracellular to periplasm | D-Mannose [extracellular space] <-> D-Mannose [periplasm] | several | - | - | -
MANabcpp: mannose transport via ABC transporter, periplasmatic | ATP [cytosol] + H2O [cytosol] + D-Mannose [periplasm] -> ADP [cytosol] + H+ [cytosol] + D-Mannose [cytosol] + phosphate [cytosol] | several | - | - | -
MANptspp: D-mannose transport via PEP:Pyr PTS, periplasmatic | D-Mannose [periplasm] + Phosphoenolpyruvate [cytosol] -> D-Mannose 6-phosphate [cytosol] + Pyruvate [cytosol] | several | - | - | -
MELIBtex: Melibiose diffusion extracellular to periplasm | Melibiose [extracellular space] <-> Melibiose [periplasm] | several | - | - | -
MELIBabcpp: melibiose transport via ABC system (import), periplasmatic | ATP [cytosol] + H2O [cytosol] + Melibiose [periplasm] -> ADP [cytosol] + H+ [cytosol] + Melibiose [cytosol] + phosphate [cytosol] | several | - | - | -
MELIBt2rpp: Melibiose transport in via symport, reversible, periplasmatic | H+ [periplasm] + Melibiose [periplasm] <-> H+ [cytosol] + Melibiose [cytosol] | several | - | - | -
MEOHtex: methanol diffusion extracellular to periplasm | methanol [extracellular space] <-> methanol [periplasm] | several | - | - | -
MEOHt2pp: Methanol Diffusion, periplasmatic | methanol [periplasm] <-> methanol [cytosol] | several | - | - | -
METALAtex: L-methionyl-L-alanine diffusion extracellular to periplasm | L-methionyl-L-alanine [extracellular space] <-> L-methionyl-L-alanine [periplasm] | several | - | - | -
METALAabcpp: L-methionyl-L-alanine transport via ABC system, periplasmatic | ATP [cytosol] + H2O [cytosol] + L-methionyl-L-alanine [periplasm] -> ADP [cytosol] + H+ [cytosol] + L-methionyl-L-alanine [cytosol] + phosphate [cytosol] | several | - | - | -
METSOX_R_Ltex: L-methionine-R-sulfoxide diffusion extracellular to periplasm | L-methionine-R-sulfoxide [extracellular space] <-> L-methionine-R-sulfoxide [periplasm] | several | - | - | -
METSOX2abcpp: L-methionine R-oxide transport via ABC system, periplasmatic | ATP [cytosol] + H2O [cytosol] + L-methionine-R-sulfoxide [periplasm] -> ADP [cytosol] + H+ [cytosol] + L-methionine-R-sulfoxide [cytosol] + phosphate [cytosol] | several | - | - | -
METSOX_S_Ltex: L-Methionine Sulfoxide diffusion extracellular to periplasm | L-Methionine Sulfoxide [extracellular space] <-> L-Methionine Sulfoxide [periplasm] | several | - | - | -
METSOX1abcpp: L-methionine S-oxide transport via ABC system, periplasmatic | ATP [cytosol] + H2O [cytosol] + L-Methionine Sulfoxide [periplasm] -> ADP [cytosol] + H+ [cytosol] + L-Methionine Sulfoxide [cytosol] + phosphate [cytosol] | several | - | - | -
MET_Dtex: D-Methionine diffusion extracellular to periplasm | D-Methionine [extracellular space] <-> D-Methionine [periplasm] | several | - | - | -
METDabcpp: D-methionine transport via ABC system, periplasmatic | ATP [cytosol] + H2O [cytosol] + D-Methionine [periplasm] -> ADP [cytosol] + H+ [cytosol] + D-Methionine [cytosol] + phosphate [cytosol] | several | - | - | -
MET_Ltex: L-methionine diffusion extracellular to periplasm | L-methionine [extracellular space] <-> L-methionine [periplasm] | several | - | - | -
METabcpp: L-methionine transport via ABC system, periplasmatic | ATP [cytosol] + H2O [cytosol] + L-methionine [periplasm] -> ADP [cytosol] + H+ [cytosol] + L-methionine [cytosol] + phosphate [cytosol] | several | - | - | -
MG2tex: magnesium diffusion extracellular to periplasm | magnesium [extracellular space] <-> magnesium [periplasm] | several | - | - | -
MG2abcpp: magnesium transport via ABC system, periplasmatic | ATP [cytosol] + H2O [cytosol] + magnesium [periplasm] -> ADP [cytosol] + H+ [cytosol] + magnesium [cytosol] + phosphate [cytosol] | several | - | - | -
MGt5pp: magnesium transport in/out via permease (no H+), periplasmatic | magnesium [cytosol] <-> magnesium [periplasm] | several | - | - | -
MK8tpp: Menaquinone Secretion/ Uptake (Menaquinone 8), periplasmatic | Menaquinone 8 [cytosol] <-> Menaquinone 8 [periplasm] | several | - | - | -
MQN8tex: Menaquinone 8 diffusion extracellular to periplasm | Menaquinone 8 [extracellular space] <-> Menaquinone 8 [periplasm] | several | - | - | -
MN2tex: Mn2+ diffusion extracellular to periplasm | Mn2+ [extracellular space] <-> Mn2+ [periplasm] | several | - | - | -
MNabcpp: manganese transport via ABC system, periplasmatic | ATP [cytosol] + H2O [cytosol] + Mn2+ [periplasm] -> ADP [cytosol] + H+ [cytosol] + Mn2+ [cytosol] + phosphate [cytosol] | several | - | - | -
MNt2pp: manganese transport in via proton symport, periplasmatic | H+ [periplasm] + Mn2+ [periplasm] -> H+ [cytosol] + Mn2+ [cytosol] | several | - | - | -
MNLtex: D-Mannitol diffusion extracellular to periplasm | D-Mannitol [extracellular space] <-> D-Mannitol [periplasm] | several | - | - | -
MNLptspp: mannitol transport via PEP:Pyr PTS, periplasmatic | D-Mannitol [periplasm] + Phosphoenolpyruvate [cytosol] -> D-Mannitol 1-phosphate [cytosol] + Pyruvate [cytosol] | several | - | - | -
MOPStex: 3-(n-Morpholino)Propanesulfonic Acid diffusion extracellular to periplasm | 3-(n-Morpholino)Propanesulfonic Acid [extracellular space] <-> 3-(n-Morpholino)Propanesulfonic Acid [periplasm] | several | - | - | -
MOPSabcpp: MOPS transport via ABC system, periplasmatic | ATP [cytosol] + H2O [cytosol] + 3-(n-Morpholino)Propanesulfonic Acid [periplasm] -> ADP [cytosol] + H+ [cytosol] + 3-(n-Morpholino)Propanesulfonic Acid [cytosol] + phosphate [cytosol] | several | - | - | -
MSO3tex: methanesulfonate diffusion extracellular to periplasm | methanesulfonate [extracellular space] <-> methanesulfonate [periplasm] | several | - | - | -
MSO3abcpp: methanesulfonate transport via ABC system (periplasm), periplasmatic | ATP [cytosol] + H2O [cytosol] + methanesulfonate [periplasm] -> ADP [cytosol] + H+ [cytosol] + methanesulfonate [cytosol] + phosphate [cytosol] | several | - | - | -
NA1tex: Sodium diffusion extracellular to periplasm | Sodium [extracellular space] <-> Sodium [periplasm] | several | - | - | -
NAt3pp: sodium transport out via proton antiport, periplasmatic | H+ [periplasm] + Sodium [cytosol] -> H+ [cytosol] + Sodium [periplasm] | several | - | - | -
NCHLPHNCLtex: Nitrosochloramphenicol diffusion extracellular to periplasm | Nitrosochloramphenicol [extracellular space] <-> Nitrosochloramphenicol [periplasm] | several | - | - | -
NH4tbpp: Transport of Ammonium ion, periplasmatic | Ammonium [periplasm] <-> Ammonium [cytosol] | several | - | - | -
NH4tex: Ammonium diffusion extracellular to periplasm | Ammonium [extracellular space] <-> Ammonium [periplasm] | several | - | - | -
NI2tex: nickel diffusion extracellular to periplasm | nickel [extracellular space] <-> nickel [periplasm] | several | - | - | -
NIabcpp: nickel transport via ABC system, periplasmatic | ATP [cytosol] + H2O [cytosol] + nickel [periplasm] -> ADP [cytosol] + H+ [cytosol] + nickel [cytosol] + phosphate [cytosol] | several | - | - | -
NMNtex: NMN diffusion extracellular to periplasm | NMN [extracellular space] <-> NMN [periplasm] | several | - | - | -
NMNPpp: NMN permease, periplasmatic | NMN [periplasm] -> NMN [cytosol] | several | - | - | -
NO2tex: Nitrite diffusion extracellular to periplasm | Nitrite [extracellular space] <-> Nitrite [periplasm] | several | - | - | -
NO2t2pp: nitrite transport in via proton symport, irreversible, periplasmatic | H+ [periplasm] + Nitrite [periplasm] -> H+ [cytosol] + Nitrite [cytosol] | several | - | - | -
NO3t7pp: nitrate transport in via nitrite antiport, periplasmatic | Nitrite [cytosol] + Nitrate [periplasm] -> Nitrite [periplasm] + Nitrate [cytosol] | several | - | - | -
NO3tex: Nitrate diffusion extracellular to periplasm | Nitrate [extracellular space] <-> Nitrate [periplasm] | several | - | - | -
NO3abcpp: nitrate transport via ABC system, periplasmatic | ATP [cytosol] + H2O [cytosol] + Nitrate [periplasm] -> ADP [cytosol] + H+ [cytosol] + Nitrate [cytosol] + phosphate [cytosol] | several | 3.6.3.26 | - | -
NO3t2pp: nitrate transport in via proton symport, periplasmatic | H+ [periplasm] + Nitrate [periplasm] -> H+ [cytosol] + Nitrate [cytosol] | several | - | - | -
NZPtex: Nitrazepam, Benzalin, Neozepam diffusion extracellular to periplasm | Nitrazepam, Benzalin, Neozepam [extracellular space] <-> Nitrazepam, Benzalin, Neozepam [periplasm] | several | - | - | -
O2t5ipp: O2 transport in via diffusion, periplasmatic | O2 [periplasm] -> O2 [cytosol] | several | - | - | -
O2tex: O2 diffusion extracellular to periplasm | O2 [extracellular space] <-> O2 [periplasm] | several | - | - | -
OCDCAtex: octadecanoate (n-C18:0) diffusion extracellular to periplasm | octadecanoate (n-C18:0) [extracellular space] <-> octadecanoate (n-C18:0) [periplasm] | several | - | - | -
OCDCAt2pp: Octadecanoate transport via proton symport, periplasmatic | H+ [periplasm] + octadecanoate (n-C18:0) [periplasm] -> H+ [cytosol] + octadecanoate (n-C18:0) [cytosol] | several | - | - | -
OXAtepp: Oxalate secretion by diffusion, periplasmatic | oxalate(2-) [cytosol] -> oxalate(2-) [periplasm] | several | - | - | -
OXAtex: oxalate(2-) diffusion extracellular to periplasm | oxalate(2-) [extracellular space] <-> oxalate(2-) [periplasm] | several | - | - | -
PBtex: Lead diffusion extracellular to periplasm | Lead [extracellular space] <-> Lead [periplasm] | several | - | - | -
PBtpp: Lead (Pb+2) ABC transporter, periplasmatic | ATP [cytosol] + H2O [cytosol] + Lead [cytosol] -> ADP [cytosol] + H+ [cytosol] + Lead [periplasm] + phosphate [cytosol] | several | - | - | -
PCRESOLtex: p-Cresol diffusion extracellular to periplasm | p-Cresol [extracellular space] <-> p-Cresol [periplasm] | several | - | - | -
PCRESOLt2rpp: p-cresol transport via proton symport, periplasmatic | H+ [periplasm] + p-Cresol [periplasm] <-> H+ [cytosol] + p-Cresol [cytosol] | several | - | - | -
PHEMEtex: Protoheme diffusion extracellular to periplasm | Protoheme [extracellular space] <-> Protoheme [periplasm] | several | - | - | -
HEMEtipp: Heme transport via ABC system, periplasmatic | ATP [cytosol] + H2O [cytosol] + Protoheme [periplasm] -> ADP [cytosol] + H+ [cytosol] + Protoheme [cytosol] + phosphate [cytosol] | several | - | - | -
PHE_Ltex: L-phenylalanine diffusion extracellular to periplasm | L-phenylalanine [extracellular space] <-> L-phenylalanine [periplasm] | several | - | - | -
PHEt2pp: L-phenylalanine transport via proton symport, periplasmatic | H+ [periplasm] + L-phenylalanine [periplasm] -> H+ [cytosol] + L-phenylalanine [cytosol] | several | - | - | -
PHEtecpp: Transport of L-Phenylalanine  via Diffusion, periplasmatic | L-phenylalanine [periplasm] <-> L-phenylalanine [cytosol] | several | - | - | -
PIMEtex: Pimelate diffusion extracellular to periplasm | Pimelate [extracellular space] <-> Pimelate [periplasm] | several | - | - | -
PIMEtrpp: pimelate transport via diffusion, reversible, periplasmatic | Pimelate [periplasm] <-> Pimelate [cytosol] | several | - | - | -
PIabcpp: phosphate transport via ABC system, periplasmatic | ATP [cytosol] + H2O [cytosol] + phosphate [periplasm] -> ADP [cytosol] + H+ [cytosol] + 2 phosphate [cytosol] | several | - | - | -
PIt6bipp: PIt6b irreversible, periplasmatic | H+ [periplasm] + phosphate [periplasm] -> H+ [cytosol] + phosphate [cytosol] | several | - | - | -
PIt7irpp: PIt7ir, periplasmatic | 3 Sodium [periplasm] + phosphate [periplasm] -> 3 Sodium [cytosol] + phosphate [cytosol] | several | - | - | -
PItex: hydrogenphosphate diffusion extracellular to periplasm | phosphate [extracellular space] <-> phosphate [periplasm] | several | - | - | -
PNTO_Rtex: (R)-Pantothenate diffusion extracellular to periplasm | (R)-Pantothenate [extracellular space] <-> (R)-Pantothenate [periplasm] | several | - | - | -
PNTOt4pp: Pantothenate sodium symporter, periplasmatic | Sodium [periplasm] + (R)-Pantothenate [periplasm] -> Sodium [cytosol] + (R)-Pantothenate [cytosol] | several | - | - | -
PPAt2rpp: Propionate transport via proton symport reversible, periplasmatic | H+ [cytosol] + Propionate [cytosol] <-> H+ [periplasm] + Propionate [periplasm] | several | - | - | -
PPAtex: propionate diffusion extracellular to periplasm | Propionate [extracellular space] <-> Propionate [periplasm] | several | - | - | -
PPItepp: Diphosphate exporter, periplasmatic | Diphosphate [cytosol] -> Diphosphate [periplasm] | several | - | - | -
PPItex: Diphosphate diffusion extracellular to periplasm | Diphosphate [extracellular space] <-> Diphosphate [periplasm] | several | - | - | -
PRO_Ltex: L-proline diffusion extracellular to periplasm | L-proline [extracellular space] <-> L-proline [periplasm] | several | - | - | -
PROPAT4tepp: Transport of Proline via Pat4, periplasmatic | L-proline [periplasm] <-> L-proline [cytosol] | several | - | - | -
PROabcpp: L-proline transport via ABC system, periplasmatic | ATP [cytosol] + H2O [cytosol] + L-proline [periplasm] -> ADP [cytosol] + H+ [cytosol] + phosphate [cytosol] + L-proline [cytosol] | several | - | - | -
PROt2pp: L proline transport in via proton symport, periplasmatic | H+ [periplasm] + L-proline [periplasm] -> H+ [cytosol] + L-proline [cytosol] | several | - | - | -
PTRCtex: Putrescine diffusion extracellular to periplasm | Putrescine [extracellular space] <-> Putrescine [periplasm] | several | - | - | -
PTRCabcpp: Putrescine-ABC transport, periplasmatic | ATP [cytosol] + H2O [cytosol] + Putrescine [periplasm] -> ADP [cytosol] + H+ [cytosol] + phosphate [cytosol] + Putrescine [cytosol] | several | 3.6.3.31 | - | -
PYRtex: pyruvate diffusion extracellular to periplasm | Pyruvate [extracellular space] <-> Pyruvate [periplasm] | several | - | - | -
R406tex: R406 diffusion extracellular to periplasm | R406 [extracellular space] <-> R406 [periplasm] | several | - | - | -
R788tex: R788 (Fostamatinib) diffusion extracellular to periplasm | R788 (Fostamatinib) [extracellular space] <-> R788 (Fostamatinib) [periplasm] | several | - | - | -
RIB_Dtex: D-ribose diffusion extracellular to periplasm | D-ribose [extracellular space] <-> D-ribose [periplasm] | several | - | - | -
RIBabcpp: D-ribose transport via ABC system, periplasmatic | ATP [cytosol] + H2O [cytosol] + D-ribose [periplasm] -> ADP [cytosol] + H+ [cytosol] + phosphate [cytosol] + D-ribose [cytosol] | several | 3.6.3.17 | - | -
RIBABCtepp: D-ribose transport out via ABC system, periplasmatic | ATP [cytosol] + H2O [cytosol] + D-ribose [cytosol] -> ADP [cytosol] + H+ [cytosol] + phosphate [cytosol] + D-ribose [periplasm] | several | - | - | -
RMNtex: L-Rhamnose diffusion extracellular to periplasm | L-Rhamnose [extracellular space] <-> L-Rhamnose [periplasm] | several | - | - | -
RMNt2pp: L-rhamnose transport via proton symport, periplasmatic | H+ [periplasm] + L-Rhamnose [periplasm] <-> H+ [cytosol] + L-Rhamnose [cytosol] | several | - | - | -
SALCNtex: Salicin diffusion extracellular to periplasm | Salicin [extracellular space] <-> Salicin [periplasm] | several | - | - | -
SALCptspp: salicin transport via PEP:Pyr PTS, periplasmatic | Phosphoenolpyruvate [cytosol] + Salicin [periplasm] -> Pyruvate [cytosol] + Salicin 6-phosphate [cytosol] | several | - | - | -
SBT_Dtex: D-glucitol diffusion extracellular to periplasm | D-glucitol [extracellular space] <-> D-glucitol [periplasm] | several | - | - | -
SBTptspp: D sorbitol transport via PEPPyr PTS, periplasmatic | Phosphoenolpyruvate [cytosol] + D-glucitol [periplasm] -> Pyruvate [cytosol] + D-Sorbitol 6-phosphate [cytosol] | several | - | - | -
SELNItex: selenite diffusion extracellular to periplasm | selenite [extracellular space] <-> selenite [periplasm] | several | - | - | -
SELtex: selenate diffusion extracellular to periplasm | selenate [extracellular space] <-> selenate [periplasm] | several | - | - | -
SER_Dtex: D-serine diffusion extracellular to periplasm | D-serine [extracellular space] <-> D-serine [periplasm] | several | - | - | -
DSERt2rpp: d_Serine transport via proton symport, periplasmatic | H+ [periplasm] + D-serine [periplasm] <-> H+ [cytosol] + D-serine [cytosol] | several | - | - | -
SER_Ltex: L-serine diffusion extracellular to periplasm | L-serine [extracellular space] <-> L-serine [periplasm] | several | - | - | -
r2471pp: Major Facilitator (Mfs) Tcdb:2.A.18.8.1, periplasmatic | H+ [periplasm] + L-serine [periplasm] -> H+ [cytosol] + L-serine [cytosol] | several | - | - | -
r2526pp: Major Facilitator (Mfs) Tcdb:2.A.1.44.1, periplasmatic | L-serine [periplasm] <-> L-serine [cytosol] | several | - | - | -
SHEMEtex: Siroheme diffusion extracellular to periplasm | Siroheme [extracellular space] <-> Siroheme [periplasm] | several | - | - | -
SHEMEabcpp: Siroheme transport via ABC system, periplasmatic | ATP [cytosol] + H2O [cytosol] + Siroheme [periplasm] -> ADP [cytosol] + H+ [cytosol] + phosphate [cytosol] + Siroheme [cytosol] | several | - | - | -
SO4tex: sulfate diffusion extracellular to periplasm | sulfate [extracellular space] <-> sulfate [periplasm] | several | - | - | -
SO4t2pp: sulfate transport in via proton symport, periplasmatic | H+ [periplasm] + sulfate [periplasm] <-> H+ [cytosol] + sulfate [cytosol] | several | - | - | -
SULabcpp: sulfate transport via ABC system, periplasmatic | ATP [cytosol] + H2O [cytosol] + sulfate [periplasm] -> ADP [cytosol] + H+ [cytosol] + phosphate [cytosol] + sulfate [cytosol] | several | 3.6.3.25 | - | -
SPMDtex: Spermidine diffusion extracellular to periplasm | Spermidine [extracellular space] <-> Spermidine [periplasm] | several | - | - | -
SPMDabcpp: spermidine transport via ABC system, periplasmatic | ATP [cytosol] + H2O [cytosol] + Spermidine [periplasm] -> ADP [cytosol] + H+ [cytosol] + phosphate [cytosol] + Spermidine [cytosol] | several | 3.6.3.31 | - | -
SRB_Ltex: L-Sorbose diffusion extracellular to periplasm | L-Sorbose [extracellular space] <-> L-Sorbose [periplasm] | several | - | - | -
SRB_Labcpp: L-sorbose transport via ABC system, periplasmatic | ATP [cytosol] + H2O [cytosol] + L-Sorbose [periplasm] -> ADP [cytosol] + H+ [cytosol] + phosphate [cytosol] + L-Sorbose [cytosol] | several | - | - | -
STYStex: Stachyose diffusion extracellular to periplasm | Stachyose [extracellular space] <-> Stachyose [periplasm] | several | - | - | -
STYSabcpp: stachyose transport via ABC system (import), periplasmatic | ATP [cytosol] + H2O [cytosol] + Stachyose [periplasm] -> ADP [cytosol] + H+ [cytosol] + phosphate [cytosol] + Stachyose [cytosol] | several | - | - | -
SUCRtex: Sucrose diffusion extracellular to periplasm | Sucrose [extracellular space] <-> Sucrose [periplasm] | several | - | - | -
SUCptspp: sucrose transport via PEP:Pyr PTS, periplasmatic | Phosphoenolpyruvate [cytosol] + Sucrose [periplasm] -> Pyruvate [cytosol] + Sucrose 6-phosphate [cytosol] | several | - | - | -
SULFACtex: sulfoacetate diffusion extracellular to periplasm | sulfoacetate [extracellular space] <-> sulfoacetate [periplasm] | several | - | - | -
SULFACabcpp: sulfoacetate transport via ABC system, periplasmatic | ATP [cytosol] + H2O [cytosol] + sulfoacetate [periplasm] -> ADP [cytosol] + H+ [cytosol] + phosphate [cytosol] + sulfoacetate [cytosol] | several | - | - | -
TAURtex: Taurine diffusion extracellular to periplasm | Taurine [extracellular space] <-> Taurine [periplasm] | several | - | - | -
TAURabcpp: taurine transport via ABC system, periplasmatic | ATP [cytosol] + H2O [cytosol] + Taurine [periplasm] -> ADP [cytosol] + H+ [cytosol] + phosphate [cytosol] + Taurine [cytosol] | several | 3.6.3.36 | - | -
TCHOLAtex: Taurocholate diffusion extracellular to periplasm | taurocholate [extracellular space] <-> taurocholate [periplasm] | several | - | - | -
TDCHOLAtex: taurochenodeoxycholate diffusion extracellular to periplasm | taurochenodeoxycholate [extracellular space] <-> taurochenodeoxycholate [periplasm] | several | - | - | -
TDECHOLAtex: Taurodeoxycholic acid diffusion extracellular to periplasm | Taurodeoxycholic acid [extracellular space] <-> Taurodeoxycholic acid [periplasm] | several | - | - | -
THMtex: Thiamin diffusion extracellular to periplasm | Thiamin [extracellular space] <-> Thiamin [periplasm] | several | - | - | -
THMabcpp: thiamine transport via ABC system, periplasmatic | ATP [cytosol] + H2O [cytosol] + Thiamin [periplasm] -> ADP [cytosol] + H+ [cytosol] + phosphate [cytosol] + Thiamin [cytosol] | several | - | - | -
THR_Ltex: L-threonine diffusion extracellular to periplasm | L-threonine [extracellular space] <-> L-threonine [periplasm] | several | - | - | -
THRt2rpp: L-threonine reversible transport via proton symport, periplasmatic | H+ [periplasm] + L-threonine [periplasm] <-> H+ [cytosol] + L-threonine [cytosol] | several | - | - | -
THYMDtex: Thymidine diffusion extracellular to periplasm | Thymidine [extracellular space] <-> Thymidine [periplasm] | several | - | - | -
THMDt2rpp: Thymidine Transport in via Proton Symport Reversible, periplasmatic | H+ [periplasm] + Thymidine [periplasm] <-> H+ [cytosol] + Thymidine [cytosol] | several | - | - | -
TMAOtex: Trimethylamine N-oxide diffusion extracellular to periplasm | Trimethylamine N-oxide [extracellular space] <-> Trimethylamine N-oxide [periplasm] | several | - | - | -
TMAtex: trimethylamine diffusion extracellular to periplasm | trimethylamine [extracellular space] <-> trimethylamine [periplasm] | several | - | - | -
TREtex: Trehalose diffusion extracellular to periplasm | Trehalose [extracellular space] <-> Trehalose [periplasm] | several | - | - | -
TREptspp: trehalose transport via PEP:Pyr PTS, periplasmatic | Phosphoenolpyruvate [cytosol] + Trehalose [periplasm] -> Pyruvate [cytosol] + alpha,alpha-Trehalose 6-phosphate [cytosol] | several | 2.7.1.69 | - | -
TRP_Ltex: L-tryptophan diffusion extracellular to periplasm | L-tryptophan [extracellular space] <-> L-tryptophan [periplasm] | several | - | - | -
TRPt2rpp: L-tryptophan reversible transport via proton symport, periplasmatic | H+ [periplasm] + L-tryptophan [periplasm] <-> H+ [cytosol] + L-tryptophan [cytosol] | several | - | - | -
TSULtex: thiosulfate(2-) diffusion extracellular to periplasm | thiosulfate(2-) [extracellular space] <-> thiosulfate(2-) [periplasm] | several | - | - | -
TSULabcpp: thiosulfate transport via ABC system, periplasmatic | ATP [cytosol] + H2O [cytosol] + thiosulfate(2-) [periplasm] -> ADP [cytosol] + H+ [cytosol] + phosphate [cytosol] + thiosulfate(2-) [cytosol] | several | 3.6.3.25 | - | -
TTDCAtex: tetradecanoate (n-C14:0) diffusion extracellular to periplasm | tetradecanoate (n-C14:0) [extracellular space] <-> tetradecanoate (n-C14:0) [periplasm] | several | - | - | -
TTDCAt2pp: Tetradecanoate transport via proton symport, periplasmatic | H+ [periplasm] + tetradecanoate (n-C14:0) [periplasm] -> H+ [cytosol] + tetradecanoate (n-C14:0) [cytosol] | several | - | - | -
TYR_Ltex: L-tyrosine diffusion extracellular to periplasm | L-tyrosine [extracellular space] <-> L-tyrosine [periplasm] | several | - | - | -
TYRt2rpp: L-tyrosine reversible transport via proton symport, periplasmatic | H+ [periplasm] + L-tyrosine [periplasm] <-> H+ [cytosol] + L-tyrosine [cytosol] | several | - | - | -
URAtex: uracil diffusion extracellular to periplasm | uracil [extracellular space] <-> uracil [periplasm] | several | - | - | -
URAt2pp: uracil transport in via proton symport, periplasmatic | H+ [periplasm] + uracil [periplasm] -> H+ [cytosol] + uracil [cytosol] | several | - | - | -
URItex: Uridine diffusion extracellular to periplasm | Uridine [extracellular space] <-> Uridine [periplasm] | several | - | - | -
URIt2rpp: Uridine Transport in via Proton Symport Reversible, periplasmatic | H+ [periplasm] + Uridine [periplasm] <-> H+ [cytosol] + Uridine [cytosol] | several | - | - | -
VAL_Ltex: L-valine diffusion extracellular to periplasm | L-valine [extracellular space] <-> L-valine [periplasm] | several | - | - | -
VALabcpp: L-valine transport via ABC system, periplasmatic | ATP [cytosol] + H2O [cytosol] + L-valine [periplasm] -> ADP [cytosol] + H+ [cytosol] + phosphate [cytosol] + L-valine [cytosol] | several | - | - | -
VALt2rpp: L-valine reversible transport via proton symport, periplasmatic | H+ [periplasm] + L-valine [periplasm] <-> H+ [cytosol] + L-valine [cytosol] | several | - | - | -
VALt4pp: L-Valine Transport in via Sodium Symport, periplasmatic | Sodium [periplasm] + L-valine [periplasm] -> Sodium [cytosol] + L-valine [cytosol] | several | - | - | -
XANtex: Xanthine diffusion extracellular to periplasm | Xanthine [extracellular space] <-> Xanthine [periplasm] | several | - | - | -
XANt2pp: xanthine transport in via proton symport, periplasmatic | H+ [periplasm] + Xanthine [periplasm] -> H+ [cytosol] + Xanthine [cytosol] | several | - | - | -
XTSNtex: xanthosine diffusion extracellular to periplasm | xanthosine [extracellular space] <-> xanthosine [periplasm] | several | - | - | -
XTSNt2rpp: Xanthosine transport via proton symport (periplasm), periplasmatic | H+ [periplasm] + xanthosine [periplasm] <-> H+ [cytosol] + xanthosine [cytosol] | several | - | - | -
XYL_Dtex: aldehydo-D-xylose diffusion extracellular to periplasm | aldehydo-D-xylose [extracellular space] <-> aldehydo-D-xylose [periplasm] | several | - | - | -
XYLabcpp: D-xylose transport via ABC system, periplasmatic | ATP [cytosol] + H2O [cytosol] + aldehydo-D-xylose [periplasm] -> ADP [cytosol] + H+ [cytosol] + phosphate [cytosol] + aldehydo-D-xylose [cytosol] | several | - | - | -
XYLtpp: D-Xylose Reversible Transport, periplasmatic | aldehydo-D-xylose [periplasm] <-> aldehydo-D-xylose [cytosol] | several | - | - | -
ZN2tex: Zinc diffusion extracellular to periplasm | Zinc [extracellular space] <-> Zinc [periplasm] | several | - | - | -
ZNabcpp: zinc transport via ABC system, periplasmatic | ATP [cytosol] + H2O [cytosol] + Zinc [periplasm] -> ADP [cytosol] + H+ [cytosol] + phosphate [cytosol] + Zinc [cytosol] | several | 3.6.3.5 | - | -